One subsystem of EMBL GEMs Methylobacterium radiotolerans JCM 2831, a genome-scale metabolic model of Methylobacterium radiotolerans JCM 2831: 10 reactions and 9 genes.
The model file names no subsystems; reactions are grouped by the subsystem or pathway that their identifiers have in BiGG, VMH, KEGG or MetaCyc, so a group may be only a fragment of its pathway.

- Nicotinamide adenine dinucleotide phosphate - reduced + Folate → 7,8-Dihydrofolate + Nicotinamide adenine dinucleotide phosphate in the cytosol. Folate reductase (EC 1.5.1.3), encoded by MRAD2831_RS54420 [WP_012321445_1].
- ATP + Formate + 5,6,7,8-Tetrahydrofolate → 10-Formyltetrahydrofolate + ADP + Phosphate in the cytosol. Formate-tetrahydrofolate ligase (EC 6.3.4.3), encoded by MRAD2831_RS52195 [WP_012320998_1].
- H2O + 5,10-Methenyltetrahydrofolate ⇌ 10-Formyltetrahydrofolate + H+ in the cytosol. Methenyltetrahydrofolate cyclohydrolase (EC 3.5.4.9), encoded by fchA [WP_012320602_1] or MRAD2831_RS52195 [WP_012320998_1].
- Glycolaldehyde + H2O + Nicotinamide adenine dinucleotide → Glycolate + 2 H+ + Nicotinamide adenine dinucleotide - reduced in the cytosol. Glycolaldehyde dehydrogenase (EC 1.2.1.21), encoded by MRAD2831_RS32880 [WP_012317198_1].
- ATP + 2 Amino 4 hydroxy 6 hydroxymethyl 7 8 dihydropteridine → AMP + H+ + 2 Amino 4 hydroxy 6 hydroxymethyl 7 8 dihydropteridine diphosphate in the cytosol. 2-amino-4-hydroxy-6-hydroxymethyldihydropteridine diphosphokinase, encoded by folK [WP_012317518_1].
- 4-Aminobenzoate + 2 Amino 4 hydroxy 6 hydroxymethyl 7 8 dihydropteridine diphosphate → Dihydropteroate + Diphosphate in the cytosol. Dihydropteroate synthase (EC 2.5.1.15), encoded by folK [WP_012317518_1] or folP [WP_012317520_1].
- 2 H+ + 5,10-Methylenetetrahydrofolate + Nicotinamide adenine dinucleotide - reduced → 5-Methyltetrahydrofolate + Nicotinamide adenine dinucleotide in the cytosol. 5,10-methylenetetrahydrofolate reductase (NADH) (EC 1.5.1.20), encoded by metF [WP_012319099_1].
- H+ + 5,10-Methylenetetrahydrofolate + Nicotinamide adenine dinucleotide - reduced → 5-Methyltetrahydrofolate + Nicotinamide adenine dinucleotide in the cytosol. 5,10-methylenetetrahydrofolate reductase (NADH) (EC 1.5.1.20), encoded by metF [WP_012319099_1].
- 5-Formyltetrahydrofolate + ATP → ADP + 5,10-Methenyltetrahydrofolate + Phosphate in the cytosol. 5 formethyltetrahydrofolate cyclo ligase (EC 6.3.3.2), encoded by MRAD2831_RS58460 [WP_012322253_1].
- H2O + 5,10-Methenyltetrahydrofolate → 5-Formyltetrahydrofolate + H+ in the cytosol. Tetrahydrofolate aminomethyltransferase (EC 2.1.2.10), encoded by glyA [WP_012320887_1].

Genes: folK, folP, MRAD2831_RS54420, MRAD2831_RS58460, MRAD2831_RS52195, MRAD2831_RS32880, fchA, metF, glyA

Subsystem: Folate Metabolism